valproate beta-oxidation in an organism or community that the file does not name
Subsystem of 180_genome (pavan-kumar-s/community_modelling), a genome-scale metabolic model of an organism or community that the file does not name. It holds 61 reactions and 12 genes.

- CoA + 3-Oxoadipyl-CoA -> Acetyl-CoA + Succinyl-CoA in the cytosol. Succinyl-CoA:acetyl-CoA C-acyltransferase (EC 2.3.1.9, 2.3.1.16), encoded by NODE_1_1664645_1663482 or NODE_1_477156_478349.
- Acetyl-CoA + Propionyl-CoA <-> CoA + 2-Methylacetoacetyl-CoA in the cytosol. acetyl-CoA:propanoyl-CoA 2-C-acetyltransferase (EC 2.3.1.9, 2.3.1.16), encoded by NODE_1_1664645_1663482 or NODE_1_477156_478352.
- Acetyl-CoA + Butyryl-CoA <-> CoA + 3-Oxohexanoyl-CoA in the cytosol. butanoyl-CoA:acetyl-CoA C-butanoyltransferase (EC 2.3.1.9, 2.3.1.16), encoded by NODE_1_1664645_1663482 or NODE_1_477156_478349.
- NAD + (S)-Hydroxyhexanoyl-CoA <-> H+ + NADH + 3-Oxohexanoyl-CoA in the cytosol. (S)-Hydroxyhexanoyl-CoA:NAD+ oxidoreductase (EC 1.1.1.35), encoded by NODE_1_1842320_1841475 or NODE_1_2177099_2175297 or NODE_1_478629_479453.
- Acetyl-CoA + Octanoyl-CoA <-> CoA + 3-Oxodecanoyl-CoA in the cytosol. Octanoyl-CoA:acetyl-CoA C-acyltransferase (EC 2.3.1.9, 2.3.1.16), encoded by NODE_1_1664645_1663482 or NODE_1_477156_478352.
- NAD + (S)-Hydroxydecanoyl-CoA <-> H+ + NADH + 3-Oxodecanoyl-CoA in the cytosol. (S)-Hydroxydecanoyl-CoA:NAD+ oxidoreductase (EC 1.1.1.35), encoded by NODE_1_1842320_1841475 or NODE_1_2177099_2175297 or NODE_1_478629_479453.
- Acetyl-CoA + Myristoyl-CoA <-> CoA + 3-Oxopalmitoyl-CoA in the cytosol. myristoyl-CoA:acetylCoA C-myristoyltransferase (EC 2.3.1.9, 2.3.1.16), encoded by NODE_1_1664645_1663482 or NODE_1_477156_478352.
- NAD + (S)-3-Hydroxyhexadecanoyl-CoA <-> H+ + NADH + 3-Oxopalmitoyl-CoA in the cytosol. (S)-3-Hydroxyhexadecanoyl-CoA:NAD+ oxidoreductase (EC 1.1.1.35), encoded by NODE_1_1842320_1841475 or NODE_1_2177099_2175297 or NODE_1_478629_479453.
- Acetyl-CoA + Decanoyl-CoA <-> CoA + 3-Oxododecanoyl-CoA in the cytosol. Decanoyl-CoA:acetyl-CoA C-acyltransferase (EC 2.3.1.9, 2.3.1.16), encoded by NODE_1_1664645_1663482 or NODE_1_477156_478352.
- NAD + (S)-3-Hydroxydodecanoyl-CoA <-> H+ + NADH + 3-Oxododecanoyl-CoA in the cytosol. (S)-3-Hydroxydodecanoyl-CoA:NAD+ oxidoreductase (EC 1.1.1.35), encoded by NODE_1_1842320_1841475 or NODE_1_2177099_2175297 or NODE_1_478629_479453.
- Acetyl-CoA + Hexanoyl-CoA <-> CoA + 3-Oxooctanoyl-CoA in the cytosol. Hexanoyl-CoA:acetyl-CoA C-acyltransferase (EC 2.3.1.9, 2.3.1.16), encoded by NODE_1_1664645_1663482 or NODE_1_477156_478352.
- NAD + (S)-Hydroxyoctanoyl-CoA <-> H+ + NADH + 3-Oxooctanoyl-CoA in the cytosol. (S)-Hydroxyoctanoyl-CoA:NAD+ oxidoreductase (EC 1.1.1.35), encoded by NODE_1_1842320_1841475 or NODE_1_2177099_2175297 or NODE_1_478629_479453.
- CoA + Benzoyl acetyl-CoA <-> H+ + Acetyl-CoA + Benzoyl-CoA in the cytosol. rxn03796 (EC 2.3.1.9, 2.3.1.16), encoded by NODE_1_1664645_1663482 or NODE_1_477156_478352.
- Acetyl-CoA + Acyl-CoA <-> CoA + 3-Oxoacyl-CoA in the cytosol. Acyl-CoA:acetyl-CoA C-acyltransferase (EC 2.3.1.9, 2.3.1.16), encoded by NODE_1_1664645_1663482 or NODE_1_477156_478352.
- NAD + (S)-3-Hydroxyacyl-CoA <-> H+ + NADH + 3-Oxoacyl-CoA in the cytosol. (3S)-3-Hydroxyacyl-CoA:NAD+ oxidoreductase (EC 1.1.1.35), encoded by NODE_1_1842320_1841475 or NODE_1_2177099_2175297 or NODE_1_478629_479453.
- Acetyl-CoA + Lauroyl-CoA <-> CoA + 3-Oxotetradecanoyl-CoA in the cytosol. Lauroyl-CoA:acetyl-CoA C-acyltransferase (EC 2.3.1.9, 2.3.1.16), encoded by NODE_1_1664645_1663482 or NODE_1_477156_478352.
- H+ + NADH + 3-Oxotetradecanoyl-CoA -> NAD + (S)-3-Hydroxytetradecanoyl-CoA in the cytosol. (S)-3-Hydroxytetradecanoyl-CoA:NAD+ oxidoreductase (EC 1.1.1.35), encoded by NODE_1_1842320_1841475 or NODE_1_2177099_2175297 or NODE_1_478629_479453.
- (S)-3-Hydroxytetradecanoyl-CoA <-> H2O + (2E)-Tetradecenoyl-CoA in the cytosol. (S)-3-Hydroxytetradecanoyl-CoA hydro-lyase (EC 4.2.1.17), encoded by NODE_1_1844415_1843636.
- Acetyl-CoA + OPC6-CoA <-> CoA + 3-Oxo-OPC8-CoA in the cytosol. rxn07681 (EC 2.3.1.9, 2.3.1.16), encoded by NODE_1_1664645_1663482 or NODE_1_477156_478352.
- NAD + 3-Hydroxy-OPC8-CoA <-> H+ + NADH + 3-Oxo-OPC8-CoA in the cytosol. rxn07680 (EC 1.1.1.35), encoded by NODE_1_1842320_1841475 or NODE_1_2177099_2175297 or NODE_1_478629_479453.
- Acetyl-CoA + OPC4-CoA <-> CoA + 3-Oxo-OPC6-CoA in the cytosol. rxn07685 (EC 2.3.1.9, 2.3.1.16), encoded by NODE_1_1664645_1663482 or NODE_1_477156_478352.
- NAD + 3-Hydroxy-OPC6-CoA <-> H+ + NADH + 3-Oxo-OPC6-CoA in the cytosol. rxn07684 (EC 1.1.1.35), encoded by NODE_1_1842320_1841475 or NODE_1_2177099_2175297 or NODE_1_478629_479453.
- Acetyl-CoA + (+)-7-Isojasmonic acid CoA <-> CoA + 3-Oxo-OPC4-CoA in the cytosol. rxn07689 (EC 2.3.1.9, 2.3.1.16), encoded by NODE_1_1664645_1663482 or NODE_1_477156_478352.
- NAD + 3-Hydroxy-OPC4-CoA <-> H+ + NADH + 3-Oxo-OPC4-CoA in the cytosol. rxn07688 (EC 1.1.1.35), encoded by NODE_1_1842320_1841475 or NODE_1_2177099_2175297 or NODE_1_478629_479453.
- Acetyl-CoA + (4Z,7Z,10Z,13Z,16Z,19Z)-Docosahexaenoyl-CoA <-> CoA + (6Z,9Z,12Z,15Z,18Z,21Z)-3-Oxotetracosahexa-6,9,12,15,18,21-enoyl-CoA in the cytosol. rxn07727 (EC 2.3.1.9, 2.3.1.16), encoded by NODE_1_1664645_1663482 or NODE_1_477156_478352.
- Acetyl-CoA + (4Z,7Z,10Z,13Z,16Z)-Docosapentaenoyl-CoA <-> CoA + (6Z,9Z,12Z,15Z,18Z)-3-Oxotetracosapenta-6,9,12,15,18-enoyl-CoA in the cytosol. rxn07743 (EC 2.3.1.9, 2.3.1.16), encoded by NODE_1_1664645_1663482 or NODE_1_477156_478352.
- CoA + 7-Methyl-3-oxo-6-octenoyl-CoA <-> Acetyl-CoA + 5-Methylhex-4-enoyl-CoA in the cytosol. 7-methyl-3-oxo-6-octenoyl-CoA:acetyl-CoA C-acyltransferase (EC 2.3.1.9, 2.3.1.16), encoded by NODE_1_1664645_1663482 or NODE_1_477156_478352.
- CoA + 5-Methyl-3-oxo-4-hexenoyl-CoA <-> H+ + Acetyl-CoA + Dimethylacryloyl-CoA in the cytosol. 3-methylcrotonyl-CoA:acetyl-CoA C-acyltransferase (EC 2.3.1.9, 2.3.1.16), encoded by NODE_1_1664645_1663482 or NODE_1_477156_478352.
- 3-Hydroxyisovaleryl-CoA <-> H2O + H+ + Dimethylacryloyl-CoA in the cytosol. 3-Hydroxyisopentyl-CoA hydro-lyase (EC 4.2.1.17), encoded by NODE_1_1844415_1843636.
- NAD + (S)-3-Hydroxybutyryl-CoA <-> H+ + NADH + Acetoacetyl-CoA in the cytosol. (S)-3-Hydroxybutanoyl-CoA:NAD+ oxidoreductase (EC 1.1.1.35), encoded by NODE_1_1842320_1841475 or NODE_1_478629_479453.
- 3-Hydroxypropanoyl-CoA <-> H2O + Acrylyl-CoA in the cytosol. 3-Hydroxypropionyl-CoA hydro-lyase (EC 4.2.1.116), encoded by NODE_1_1844415_1843636 or NODE_1_1845251_1844496 or NODE_1_476354_477106.
- (S)-3-Hydroxydodecanoyl-CoA <-> H2O + (2E)-Dodecenoyl-CoA in the cytosol. (S)-3-Hydroxydodecanoyl-CoA hydro-lyase (EC 4.2.1.17), encoded by NODE_1_1844415_1843636.
- 2-methyl-3-hydroxy-butyryl-CoA <-> H2O + Tiglyl-CoA in the cytosol. (2S,3S)-3-Hydroxy-2-methylbutanoyl-CoA hydro-liase (EC 4.2.1.17), encoded by NODE_1_1844415_1843636.
- H+ + NADH + Tiglyl-CoA -> NAD + 2-Methylbutyryl-CoA in the cytosol. 2-methyl-branched-chain-acyl-CoA:NAD+ 2-oxidoreductase (EC 1.3.8.5, 1.3.1.52), encoded by NODE_1_1841396_1840275 or NODE_1_489042_490163 or NODE_1_161607_162743.
- H2O + H+ + Tiglyl-CoA <-> 3-Hydroxy-2-methyl-butyryl-CoA in the cytosol. Enoyl-CoA-hydratase-1 (EC 4.2.1.17), encoded by NODE_1_1844415_1843636.
- H2O + Methacrylyl-CoA <-> (S)-3-Hydroxyisobutyryl-CoA in the cytosol. (S)-3-Hydroxyisobutyryl-CoA hydro-lyase (EC 4.2.1.17), encoded by NODE_1_1844415_1843636.
- (S)-3-Hydroxyhexadecanoyl-CoA <-> H2O + (2E)-Hexadecenoyl-CoA in the cytosol. (S)-3-Hydroxyhexadecanoyl-CoA hydro-lyase (EC 4.2.1.17), encoded by NODE_1_1844415_1843636.
- (S)-Hydroxydecanoyl-CoA <-> H2O + (2E)-Decenoyl-CoA in the cytosol. (S)-Hydroxydecanoyl-CoA hydro-lyase (EC 4.2.1.17), encoded by NODE_1_1844415_1843636.
- (S)-Hydroxyoctanoyl-CoA <-> H2O + (2E)-Octenoyl-CoA in the cytosol. (S)-Hydroxyoctanoyl-CoA hydro-lyase (EC 4.2.1.17), encoded by NODE_1_1844415_1843636.
- (S)-Hydroxyhexanoyl-CoA <-> H2O + (2E)-Hexenoyl-CoA in the cytosol. (S)-Hydroxyhexanoyl-CoA hydro-lyase (EC 4.2.1.17), encoded by NODE_1_1844415_1843636.
- NAD + 3alpha,7alpha,24-Trihydroxy-5beta-cholestanoyl-CoA <-> H+ + NADH + 3alpha,7alpha-Dihydroxy-5beta-24-oxocholestanoyl-CoA in the cytosol. 3alpha,7alpha,24-trihydroxy-5beta-cholestanoyl-CoA:NAD+ oxidoreductase (EC 1.1.1.35), encoded by NODE_1_1842320_1841475 or NODE_1_478629_479453.
- CoA + 3alpha,7alpha-Dihydroxy-5beta-24-oxocholestanoyl-CoA -> Propionyl-CoA + Chenodeoxyglycocholoyl-CoA in the cytosol. acetyl-CoA C-acyltransferase, putative / 3-ketoacyl-CoA thiolase, putative (EC 2.3.1.9, 2.3.1.16), encoded by NODE_1_1664645_1663482 or NODE_1_477156_478352.
- NAD + 3alpha,7alpha,12alpha,24-Tetrahydroxy-5beta-cholestanoyl-CoA <-> H+ + NADH + 3alpha,7alpha,12alpha-Trihydroxy-5beta-24-oxocholestanoyl-CoA in the cytosol. 3alpha,7alpha,12alpha,24-tetrahydroxy-5beta-cholestanoyl-CoA:NAD+ oxidoreductase (EC 1.1.1.35), encoded by NODE_1_1842320_1841475 or NODE_1_478629_479453.
- NAD + (24R,25R)-3alpha,7alpha,12alpha,24-Tetrahydroxy-5beta-cholestan-26- oyl-CoA <-> H+ + NADH + 3alpha,7alpha,12alpha-Trihydroxy-5beta-24-oxocholestanoyl-CoA in the cytosol. 3alpha,7alpha,12alpha,24-tetrahydroxy-5beta-cholestanoyl-CoA:NAD+ oxidoreductase (EC 1.1.1.35), encoded by NODE_1_1842320_1841475 or NODE_1_478629_479453.
- NAD + (Hydroxymethylphenyl)succinyl-CoA <-> H+ + NADH + Benzoylsuccinyl-CoA in the cytosol. (3S)-3-Hydroxyacyl-CoA:NAD+ oxidoreductase (EC 1.1.1.35), encoded by NODE_1_1842320_1841475 or NODE_1_478629_479453.
- H2O + cis-2-Methyl-5-isopropylhexa-2,5-dienoyl-CoA <-> 3-Hydroxy-2,6-dimethyl-5-methylene-heptanoyl-CoA in the cytosol. cis-2-Methyl-5-isopropylhexa-2,5-dienoyl-CoA hydro-lyase (EC 4.2.1.17), encoded by NODE_1_1844415_1843636.
- H2O + trans-2-Methyl-5-isopropylhexa-2,5-dienoyl-CoA <-> 3-Hydroxy-2,6-dimethyl-5-methylene-heptanoyl-CoA in the cytosol. trans-2-Methyl-5-isopropylhexa-2,5-dienoyl-CoA hydro-lyase (EC 4.2.1.17), encoded by NODE_1_1844415_1843636.
- H+ + NADH + 3-Oxoadipyl-CoA -> NAD + (3S)-3-Hydroxyadipyl-CoA in the cytosol. (S)-3-hydroxyacyl-CoA:NAD+ oxidoreductase (EC 1.1.1.35), encoded by NODE_1_1842320_1841475 or NODE_1_478629_479453.
- H2O + 5-Carboxy-2-pentenoyl-CoA <-> H+ + (3S)-3-Hydroxyadipyl-CoA in the cytosol. (3S)-3-hydroxyacyl-CoA hydro-lyase (EC 4.2.1.17), encoded by NODE_1_1844415_1843636.
- (S)-3-Hydroxyacyl-CoA <-> H2O + trans-2-Enoyl-CoA in the cytosol. (3S)-3-Hydroxyacyl-CoA hydro-lyase (EC 4.2.1.17), encoded by NODE_1_1844415_1843636.
- (R)-3-Hydroxyacyl-CoA <-> H2O + cis-2,3-Dehydroacyl-CoA in the cytosol. (3R)-3-Hydroxyacyl-CoA hydro-lyase (EC 4.2.1.17), encoded by NODE_1_1844415_1843636.
- 3-Hydroxy-OPC8-CoA <-> H2O + trans-2-Enoyl-OPC8-CoA in the cytosol. rxn07679 (EC 4.2.1.17), encoded by NODE_1_1844415_1843636.
- 3-Hydroxy-OPC6-CoA <-> H2O + trans-2-Enoyl-OPC6-CoA in the cytosol. rxn07683 (EC 4.2.1.17), encoded by NODE_1_1844415_1843636.
- 3-Hydroxy-OPC4-CoA <-> H2O + trans-2-Enoyl-OPC4-CoA in the cytosol. rxn07687 (EC 4.2.1.17), encoded by NODE_1_1844415_1843636.
- H2O + (2E)-5-Methylhexa-2,4-dienoyl-CoA <-> 3-Hydroxy-5-methylhex-4-enoyl-CoA in the cytosol. 3-hydroxy-5-methylhex-4-enoyl-CoA hydro-lyase (EC 4.2.1.17), encoded by NODE_1_1844415_1843636.
- NAD + 3-Hydroxy-5-methylhex-4-enoyl-CoA <-> H+ + NADH + 5-Methyl-3-oxo-4-hexenoyl-CoA in the cytosol. 3-hydroxy-5-methylhex-4-enoyl-CoA:NAD+ oxidoreductase (EC 1.1.1.35), encoded by NODE_1_1842320_1841475 or NODE_1_478629_479453.
- (S)-3-Hydroxyoctadecanoyl-CoA <-> H2O + (2E)-Octadecenoyl-CoA in the cytosol. 3-hydroxyacyl-CoA dehydratase (3-hydroxyoctadecanoyl-CoA) (EC 4.2.1.17), encoded by NODE_1_1844415_1843636.
- NAD + (S)-3-Hydroxyoctadecanoyl-CoA -> H+ + NADH + 3-Oxostearoyl-CoA in the cytosol. 3-hydroxyacyl-CoA dehydrogenase (3-oxooctadecanoyl-CoA) (EC 1.1.1.35), encoded by NODE_1_1842320_1841475 or NODE_1_478629_479453.
- CoA + 3-Oxostearoyl-CoA -> H+ + Acetyl-CoA + Palmitoyl-CoA in the cytosol. 3-ketoacyl-CoA thiolase (EC 2.3.1.9, 2.3.1.16), encoded by NODE_1_1664645_1663482 or NODE_1_477156_478352.
- H2O + H+ + Methacrylyl-CoA <-> 3-Hydroxyisobutyryl-CoA in the cytosol. Enoyl-CoA hydratase (EC 4.2.1.17), encoded by NODE_1_1844415_1843636.
- NAD + (2R)-3-hydroxy-2-methylpropanoate <-> H+ + NADH + (2S)-2-methyl-3-oxopropanoate in the cytosol. 3-Hydroxy-2-methylpropanoate:NAD+ oxidoreductase (EC 1.1.1.35), encoded by NODE_1_1842320_1841475 or NODE_1_478629_479453.

Genes: NODE_1_1664645_1663482, NODE_1_477156_478349, NODE_1_477156_478352, NODE_1_1842320_1841475, NODE_1_478629_479453, NODE_1_1844415_1843636, NODE_1_1845251_1844496, NODE_1_476354_477106, NODE_1_1841396_1840275, NODE_1_489042_490163, NODE_1_161607_162743, NODE_1_2177099_2175297